Path2Models BMID000000141416: Nitrogen metabolism
Organism: Enterococcus faecalis (strain ATCC 700802 / V583)
8 reactions and 11 genes.
The model assigns no subsystems; reactions are grouped by the KEGG pathway of their KEGG reaction, so a group may be only a fragment of its pathway. Arrows are two-way because the pipeline did not curate directions.

1. L-Glutamate:ammonia ligase (ADP-forming), EC 6.3.1.2
   H(+) + L-glutamine zwitterion + ADP + phosphate <-> NH4(+) + ATP + L-glutamate  (intracellular)
   Genes: EF2159 or MetaCyc_GHI1_2119_MONOMER

2. L-Glutamate:NADP+ oxidoreductase (transaminating), EC 1.4.1.13
   H(+) + 2-oxoglutarate + L-glutamine zwitterion + NADPH <-> NADP(+) + 2 L-glutamate  (intracellular)
   Genes: EF2560 or EF1415

3. L-glutamate:NAD+ oxidoreductase (transaminating), EC 1.4.1.14
   H(+) + NADH(2-) + 2-oxoglutarate + L-glutamine zwitterion <-> NAD(+) + 2 L-glutamate  (intracellular)
   Genes: EF2560 or EF1415

4. L-Glutamate:NADP+ oxidoreductase (deaminating), EC 1.4.1.13, 1.4.1.2, 1.4.1.3, 1.4.1.4
   H2O + NADP(+) + L-glutamate <-> H(+) + NH4(+) + 2-oxoglutarate + NADPH  (intracellular)
   Genes: EF1415 or EF2560 or MetaCyc_GHI1_1402_MONOMER

5. L-glutamate:NAD+ oxidoreductase (deaminating), EC 1.4.1.2, 1.4.1.3, 1.4.1.4
   H2O + NAD(+) + L-glutamate <-> H(+) + NADH(2-) + NH4(+) + 2-oxoglutarate  (intracellular)
   Genes: EF1415 or EF2560

6. Carbon-dioxide:ammonia ligase (ADP-forming,carbamate-phosphorylating), EC 6.3.4.16
   3 H(+) + carbamoyl phosphate(2-) + 2 ADP + phosphate <-> CO(2) + NH4(+) + H2O + 2 ATP  (intracellular)
   Genes: EF0106 or EF0386 or EF0735 or EF2575

7. carbonate hydro-lyase (carbon-dioxide-forming), EC 1.6.5.4, 4.2.1.1
   H(+) + bicarbonate <-> CO(2) + H2O  (intracellular)
   Genes: EF1711 or MetaCyc_GHI1_1689_MONOMER

8. ATP:carbamate phosphotransferase, EC 2.7.2.2, 6.3.4.16
   ATP + carbamate <-> carbamoyl phosphate(2-) + ADP  (intracellular)
   Genes: EF0106 or EF0386 or EF0735 or EF2575